One subsystem of Generated from BioCyc Pathway/Genome Database (SystemsBioinformatics/pub-data), a genome-scale metabolic model of Lactiplantibacillus plantarum WCFS1: 4 reactions and 4 genes.

1. ATP:nucleoside-phosphate phosphotransferase, EC 2.7.4.14, 2.7.4.22
   UMP + ATP => UDP + ADP  (CCO-CYTOSOL)
   Genes: (lp_1883) or (lp_2053)
   Note: BIOCYC: RXN-12002

2. ATP:nucleoside-diphosphate phosphatransferase, EC 2.7.4.6
   UDP + ATP => UTP + ADP  (CCO-CYTOSOL)
   Genes: lp_0242
   Note: BIOCYC: UDPKIN-RXN

3. UTP:ammonia ligase(ADP-forming)
   UTP + ammonium + ATP => CTP + phosphate + 2 H+ + ADP  (CCO-CYTOSOL)
   Genes: lp_0481
   Note: BIOCYC: RXN-14325

4. UTP:ammonia ligase(ADP-forming), EC 6.3.4.2
   UTP + L-glutamine + ATP + H2O => CTP + phosphate + L-glutamate + 2 H+ + ADP  (CCO-CYTOSOL)
   Genes: lp_0481
   Note: BIOCYC: CTPSYN-RXN

Subsystem: PWY-7176, PWY-7211, PWY-7208, PWY0-162